# De Novo Triacylglycerol Biosynthesis TG(22:1(13Z)/18:2(9Z,12Z)/22:4(7Z,10Z,13Z,16Z)) (PW138637)

Organism: Mus musculus
Category: Metabolic
Propagated by homology from PW024490

## Description
A triglyceride (TG, triacylglycerol, TAG, or triacylglyceride) is an ester derived from glycerol and three fatty acids. Triglycerides are the main constituents of body fat in humans and other animals, as well as vegetable fat. They are also present in the blood to enable the bidirectional transference of adipose fat and blood glucose from the liver, and are a major component of human skin oils. (Wikipedia) De novo biosynthesis of triglycerides is also known as the phosphatidic acid pathway, and it is mainly associated with the liver and adipose tissue. All membrane-localized enzymes are coloured dark green in the image. First, dihydroxyacetone phosphate (or glycerone phosphate) from glycolysis is used by the cytosolic enzyme glycerol-3-phosphate dehydrogenase [NAD(+)] to synthesize sn-glycerol 3-phosphate. Second, the mitochondrial outer membrane enzyme glycerol-3-phosphate acyltransferase esterifies an acyl-group to the sn-1 position of sn-glycerol 3-phosphate to form 1-acyl-sn-glycerol 3-phosphate (lysophosphatidic acid or LPA). The next three steps are localized to the endoplasmic reticulum membrane. The enzyme 1-acyl-sn-glycerol-3-phosphate acyltransferase converts LPA into phosphatidic acid (1,2-diacyl-sn-glycerol 3-phosphate) by esterifying an acyl-group to the sn-2 position of the glycerol backbone. Next, magnesium-dependent phosphatidate phosphatase catalyzes the conversion of phosphatidic acid into diacylglycerol. Last, the enzyme diacylglycerol O-acyltransferase synthesizes triacylglycerol from diacylglycerol and a fatty acyl-CoA.

## Reactions among these elements
1. Dihydroxyacetone phosphate + NADH => Glycerol 3-phosphate + NAD; catalyst: Glycerol-3-phosphate dehydrogenase [NAD(+)], cytoplasmic (Gpd1)
2. Erucoyl-CoA + Glycerol 3-phosphate => Coenzyme A + LysoPA(22:1(13Z)/0:0); catalyst: Glycerol-3-phosphate acyltransferase (Gpam)
3. LysoPA(22:1(13Z)/0:0) + Linoleoyl-CoA => Coenzyme A + PA(22:1(13Z)/18:2(9Z,12Z)); catalyst: 1-Acyl-sn-glycerol-3-phosphate acyltransferase
4. PA(22:1(13Z)/18:2(9Z,12Z)) + Water => DG(22:1(13Z)/18:2(9Z,12Z)/0:0) + Phosphate; catalyst: Phosphatidate phosphatase
5. DG(22:1(13Z)/18:2(9Z,12Z)/0:0) + Adrenoyl-CoA => TG(22:1(13Z)/18:2(9Z,12Z)/22:4(7Z,10Z,13Z,16Z)) + Coenzyme A; catalyst: Diacylglycerol O-acyltransferase

## Proteins
Glycerol-3-phosphate dehydrogenase [NAD(+)], cytoplasmic (Gpd1, P13707); Glycerol-3-phosphate dehydrogenase [NAD(+)], cytoplasmic (Gpd1, Q5DTS5); Glycerol-3-phosphate acyltransferase; 1-acyl-sn-glycerol-3-phosphate acyltransferase

## Genes in the diagram
Gpam, Agpat1, Lpin1, Dgat1

## Metabolites
Adrenoyl-CoA; Coenzyme A; DG(22:1(13Z)/18:2(9Z,12Z)/0:0); Dihydroxyacetone phosphate; Erucoyl-CoA; Glycerol 3-phosphate; Hydrogen Ion; Linoleoyl-CoA; LysoPA(22:1(13Z)/0:0); NAD; NADH; PA(22:1(13Z)/18:2(9Z,12Z)); Phosphate; TG(22:1(13Z)/18:2(9Z,12Z)/22:4(7Z,10Z,13Z,16Z)); Water